Pathway: Thiamine metabolism - Bradyrhizobium sp. ORS 285
KEGG pathway bro00730
Organism: Bradyrhizobium sp. ORS 285 (Prokaryotes > Bacteria > Alphaproteobacteria > Bradyrhizobium)
The steps and any description are KEGG's general ones. This genome's genes are matched to them by orthology.
Class: Metabolism > Metabolism of cofactors and vitamins

Thiamine biosynthesis, prokaryotes, AIR (+ DXP/glycine) => TMP/TPP (module M00895, partly present)
1) Sulfur-carrier protein => Adenylyl-[sulfur-carrier protein]. Reaction R07459. No gene is listed for this step.
2) Adenylyl-[sulfur-carrier protein] => Thiocarboxy-[sulfur-carrier protein]. Reaction R07461. No gene is listed for this step.
3) New starting compound: Glycine => Iminoglycine. Glycine + Oxygen <=> Iminoglycine + Hydrogen peroxide (R07463, EC 1.4.3.19). Catalysed by glycine oxidase: thiO (BRAD285_5678).
4) 1-Deoxy-D-xylulose 5-phosphate + Iminoglycine + Thiocarboxy-[sulfur-carrier protein] => 2-[(2R,5Z)-2-Carboxy-4-methylthiazol-5(2H)-ylidene]ethyl phosphate. 1-Deoxy-D-xylulose 5-phosphate + Iminoglycine + Thiocarboxy-[sulfur-carrier protein] <=> 2-[(2R,5Z)-2-Carboxy-4-methylthiazol-5(2H)-ylidene]ethyl phosphate + Sulfur-carrier protein + 2 H2O (R10247, EC 2.8.1.10). Catalysed by thiazole synthase: thiG (BRAD285_5680).
5) 2-[(2R,5Z)-2-Carboxy-4-methylthiazol-5(2H)-ylidene]ethyl phosphate => 2-(2-Carboxy-4-methylthiazol-5-yl)ethyl phosphate. Reaction R09977. No gene is listed for this step.
6) New starting compound: Aminoimidazole ribotide => 4-Amino-2-methyl-5-(phosphooxymethyl)pyrimidine. Aminoimidazole ribotide + S-Adenosyl-L-methionine <=> 4-Amino-2-methyl-5-(phosphooxymethyl)pyrimidine + 5'-Deoxyadenosine + L-Methionine + Formate + CO (R03472, EC 4.1.99.17). Catalysed by phosphomethylpyrimidine synthase: thiC (BRAD285_5682).
7) 4-Amino-2-methyl-5-(phosphooxymethyl)pyrimidine => 4-Amino-5-hydroxymethyl-2-methylpyrimidine diphosphate. ATP + 4-Amino-2-methyl-5-(phosphooxymethyl)pyrimidine <=> ADP + 4-Amino-5-hydroxymethyl-2-methylpyrimidine diphosphate (R04509, EC 2.7.4.7). Catalysed by hydroxymethylpyrimidine/phosphomethylpyrimidine kinase: thiD (BRAD285_2098).
8) 4-Amino-5-hydroxymethyl-2-methylpyrimidine diphosphate + 2-(2-Carboxy-4-methylthiazol-5-yl)ethyl phosphate => Thiamin monophosphate. 4-Amino-5-hydroxymethyl-2-methylpyrimidine diphosphate + 2-(2-Carboxy-4-methylthiazol-5-yl)ethyl phosphate <=> Thiamin monophosphate + Diphosphate + CO2 (R10712, EC 2.5.1.3). Catalysed by thiamine-phosphate pyrophosphorylase: thiE (BRAD285_5681), BRAD285_0640.
9) Thiamin monophosphate => Thiamin diphosphate. ATP + Thiamin monophosphate <=> ADP + Thiamin diphosphate (R00617, EC 2.7.4.16). Catalysed by thiamine-monophosphate kinase: thiL (BRAD285_4181).

Thiamine salvage pathway, HMP/HET => TMP (module M00899, partly present)
1) 5-(2-Hydroxyethyl)-4-methylthiazole => 4-Methyl-5-(2-phosphooxyethyl)thiazole. Reaction R04448. No gene is listed for this step.
2) New starting compound: 4-Amino-5-hydroxymethyl-2-methylpyrimidine => 4-Amino-2-methyl-5-(phosphooxymethyl)pyrimidine. ATP + 4-Amino-5-hydroxymethyl-2-methylpyrimidine <=> ADP + 4-Amino-2-methyl-5-(phosphooxymethyl)pyrimidine (R03471, EC 2.7.1.49). Catalysed by hydroxymethylpyrimidine/phosphomethylpyrimidine kinase: thiD.
3) 4-Amino-2-methyl-5-(phosphooxymethyl)pyrimidine => 4-Amino-5-hydroxymethyl-2-methylpyrimidine diphosphate. Reaction R04509 (thiD), as in step 7 of module M00895.
4) 4-Amino-5-hydroxymethyl-2-methylpyrimidine diphosphate + 4-Methyl-5-(2-phosphooxyethyl)thiazole => Thiamin monophosphate. 4-Amino-5-hydroxymethyl-2-methylpyrimidine diphosphate + 4-Methyl-5-(2-phosphooxyethyl)thiazole <=> Diphosphate + Thiamin monophosphate (R03223, EC 2.5.1.3). Catalysed by thiamine-phosphate pyrophosphorylase: thiE, BRAD285_0640.

Further reactions
* Thiamin diphosphate => Thiamin triphosphate. Thiamin diphosphate + ADP <=> Thiamin triphosphate + AMP (R11319, EC 2.7.4.3). Catalysed by adenylate kinase: adk (BRAD285_2837), BRAD285_0852.
* D-Glyceraldehyde 3-phosphate + Pyruvate => 1-Deoxy-D-xylulose 5-phosphate. Pyruvate + D-Glyceraldehyde 3-phosphate <=> 1-Deoxy-D-xylulose 5-phosphate + CO2 (R05636, EC 2.2.1.7). Catalysed by 1-deoxy-D-xylulose-5-phosphate synthase: dxs (BRAD285_5093).
* [Enzyme]-cysteine + L-Cysteine => [Enzyme]-S-sulfanylcysteine. [Enzyme]-cysteine + L-Cysteine <=> [Enzyme]-S-sulfanylcysteine + L-Alanine (R07460, EC 2.8.1.7). Catalysed by cysteine desulfurase: nifS (BRAD285_3783), nifS (BRAD285_1812).

Compounds on the reference map, across all species
NAD+; Pyridoxal phosphate; Pyruvate; Glycine; Thiamin diphosphate; L-Tyrosine; L-Cysteine; D-Glyceraldehyde 3-phosphate; Thiamine; Thiamin monophosphate; 4-Amino-5-hydroxymethyl-2-methylpyrimidine; Thiamine acetic acid; Thiamin triphosphate; Aminoimidazole ribotide; 5-(2-Hydroxyethyl)-4-methylthiazole; 4-Methyl-5-(2-phosphooxyethyl)thiazole; 4-Amino-2-methyl-5-(phosphooxymethyl)pyrimidine; 4-Amino-5-hydroxymethyl-2-methylpyrimidine diphosphate; Thiamine aldehyde; 1-Deoxy-D-xylulose 5-phosphate; Iminoglycine; Sulfur-carrier protein; [Enzyme]-cysteine; [Enzyme]-S-sulfanylcysteine; Adenylyl-[sulfur-carrier protein]; Thiocarboxy-[sulfur-carrier protein]; N-Formyl-4-amino-5-aminomethyl-2-methylpyrimidine; 2-[(2R,5Z)-2-Carboxy-4-methylthiazol-5(2H)-ylidene]ethyl phosphate; 2-(2-Carboxy-4-methylthiazol-5-yl)ethyl phosphate; 4-Amino-5-aminomethyl-2-methylpyrimidine; ADP-5-ethyl-4-methylthiazole-2-carboxylate

Related pathways
* Glycolysis / Gluconeogenesis; Purine metabolism; Glycine, serine and threonine metabolism; Cysteine and methionine metabolism; Phenylalanine, tyrosine and tryptophan biosynthesis; Vitamin B6 metabolism
